One subsystem of AGORA2 Escherichia coli 201600 1, a genome-scale metabolic model of Escherichia coli 201600 1, version 2.01: 20 reactions and 16 genes.

1. 1-deoxy-D-xylulose 5-phosphate synthase, EC 4.1.3.37
   Glyceraldehyde 3-phosphate + H+ + Pyruvate -> CO2 + 1-deoxy-D-xylulose 5-phosphate  (cytosol)
   Genes: 1116129.3.881.peg
   MetaNetX MNXR55306

2. 1-deoxy-D-xylulose reductoisomerase, reversible, EC 1.1.1.267
   1-deoxy-D-xylulose 5-phosphate + H+ + NADPH <-> 2-C-methyl-D-erythritol 4-phosphate + NADP+  (cytosol)
   Genes: EC2016001_RS02915 or WP_000811923.1
   MetaNetX MNXR1818

3. 2-C-methyl-D-erythritol 4-phosphate cytidylyltransferase, EC 2.7.7.60
   2-C-methyl-D-erythritol 4-phosphate + CTP + H+ -> 4-(cytidine 5-diphospho)-2-C-methyl-D-erythritol + Diphosphate  (cytosol)
   Genes: EC2016001_RS17945 or WP_000246138.1
   MetaNetX MNXR69431

4. 4-(cytidine 5-diphospho)-2-C-methyl-D-erythritol kinase, EC 2.7.1.148
   4-(cytidine 5-diphospho)-2-C-methyl-D-erythritol + ATP -> 2-phospho-4-(cytidine 5-diphospho)-2-C-methyl-D-erythritol + ADP + H+  (cytosol)
   Genes: EC2016001_RS09075
   MetaNetX MNXR1102

5. 2-C-methyl-D-erythritol 2,4-cyclodiphosphate synthase, EC 4.6.1.12
   2-phospho-4-(cytidine 5-diphospho)-2-C-methyl-D-erythritol -> 2-C-methyl-D-erythritol 2,4-cyclodiphosphate + CMP  (cytosol)
   Genes: WP_001219242.1 or EC2016001_RS17940
   MetaNetX MNXR3474

6. 2C-methyl-D-erythritol 2,4 cyclodiphosphate dehydratase, EC 1.17.7.1
   2-C-methyl-D-erythritol 2,4-cyclodiphosphate + NADH -> 1-hydroxy-2-methyl-2-(E)-butenyl 4-diphosphate + H2O + NAD+  (cytosol)
   Genes: EC2016001_RS16635
   MetaNetX MNXR55700

7. 1-hydroxy-2-methyl-2-(E)-butenyl 4-diphosphate reductase (dmpp), EC 1.17.1.2
   1-hydroxy-2-methyl-2-(E)-butenyl 4-diphosphate + H+ + NADH -> Dimethylallyl diphosphate + H2O + NAD+  (cytosol)
   Genes: WP_001166395.1 or EC2016001_RS02210
   MetaNetX MNXR68731

8. Dimethylallyl-diphosphate:aspulvinone-E dimethylallyltransferase
   Aspulvinone E + 2 Dimethylallyl diphosphate <-> Aspulvinone H + 2 Diphosphate  (cytosol)
   Genes: EC2016001_RS00225

9. 4-hydroxy-3-methylbut-2-enyl diphosphate reductase (NADP), reversible, EC 1.17.1.2
   1-hydroxy-2-methyl-2-(E)-butenyl 4-diphosphate + H+ + NADPH <-> Dimethylallyl diphosphate + H2O + NADP+  (cytosol)
   Genes: EC2016001_RS02210 or WP_001166395.1
   MetaNetX MNXR71767

10. dimethylallyl-diphosphate:leachianone-G 2-dimethylallyltransferase
   Dimethylallyl diphosphate + Leachianone G <-> Diphosphate + Sophoraflavanone G  (cytosol)
   Genes: EC2016001_RS00910

11. dimethylallyl-diphosphate:naringenin 8-dimethylallyltransferase
   Dimethylallyl diphosphate + Naringenin <-> Flavaprenin + Diphosphate  (cytosol)
   Genes: EC2016001_RS24505

12. 1-hydroxy-2-methyl-2-(E)-butenyl 4-diphosphate reductase (ipdp), EC 1.17.1.2
   1-hydroxy-2-methyl-2-(E)-butenyl 4-diphosphate + H+ + NADH -> H2O + Isopentenyl diphosphate + NAD+  (cytosol)
   Genes: EC2016001_RS02210 or WP_001166395.1
   MetaNetX MNXR55660

13. geranylgeranyltranstransferase, EC 2.5.1.81
   2-trans,6-trans,10-trans-geranylgeranyl diphosphate(3-) + Isopentenyl diphosphate -> all-trans-Pentaprenyl diphosphate + Diphosphate  (cytosol)
   Genes: EC2016001_RS20305
   MetaNetX MNXR71442

14. trans-pentaprenyltranstransferase, EC 2.5.1.90
   Isopentenyl diphosphate + all-trans-Pentaprenyl diphosphate -> all-trans-Hexaprenyl diphosphate + Diphosphate  (cytosol)
   Genes: EC2016001_RS20305
   MetaNetX MNXR74519

15. trans-hexaprenyltranstransferase, EC 2.5.1.30
   all-trans-Hexaprenyl diphosphate + Isopentenyl diphosphate -> all-trans-Heptaprenyl diphosphate + Diphosphate  (cytosol)
   Genes: EC2016001_RS20305
   MetaNetX MNXR69238

16. all-trans-Heptaprenyltransferase, EC 2.5.1.90
   all-trans-Heptaprenyl diphosphate + Isopentenyl diphosphate -> all-trans-Octaprenyl diphosphate + Diphosphate  (cytosol)
   Genes: EC2016001_RS20305
   MetaNetX MNXR74518

17. prenyl transferase, EC 2.5.1.30
   Farnesyl diphosphate + 4 Isopentenyl diphosphate -> all-trans-Heptaprenyl diphosphate + 4 Diphosphate  (cytosol)

18. isopentenyl-diphosphateNAD(P)+ oxidoreductase, EC 1.17.1.2
   1-hydroxy-2-methyl-2-(E)-butenyl 4-diphosphate + H+ + NADPH -> H2O + Isopentenyl diphosphate + NADP+  (cytosol)
   Genes: EC2016001_RS02210 or WP_001166395.1
   MetaNetX MNXR57060

19. S-prenyl-L-cysteine:oxygen oxidoreductase
   H2O + O2 + Prenyl-L-cysteine -> L-cysteine + Hydrogen peroxide + Prenal  (cytosol)
   Genes: WP_001295196.1

20. solanesyl-diphosphate:4-hydroxybenzoate nonaprenyltransferase
   4-hydroxybenzoate + all-trans-Nonaprenyl diphosphate; solanesyl diphosphate <-> Nonaprenyl-4-hydroxybenzoate + Diphosphate  (cytosol)
   Genes: EC2016001_RS00225

Genes: EC2016001_RS09075, EC2016001_RS00225, WP_001166395.1, EC2016001_RS02210, EC2016001_RS02915, WP_000811923.1, 1116129.3.881.peg, EC2016001_RS20305, EC2016001_RS00910, EC2016001_RS16635, WP_001219242.1, EC2016001_RS17940, EC2016001_RS17945, WP_000246138.1, EC2016001_RS24505, WP_001295196.1

Subsystem: Terpenoid backbone biosynthesis